One subsystem of Path2Models BMID000000141900, a genome-scale metabolic model of Arthrobacter arilaitensis (strain DSM 16368 / CIP 108037 / JCM 13566 / Re117): 10 reactions and 14 genes.
The model assigns no subsystems; reactions are grouped by the KEGG pathway of their KEGG reaction, so a group may be only a fragment of its pathway. Arrows are two-way because the pipeline did not curate directions.

1. Hydrogen selenide:NADP+ oxidoreductase, EC 1.8.1.2, 1.8.1.9
   2 H(+) + 3 H2O + 3 NADP(+) + hydrogen selenide ⇌ 5 H(+) + selenous acid + 3 NADPH  (intracellular)
   Genes: trxB

2. R09367
   H(+) + selenous acid + 4 glutathione ⇌ glutathione disulfide(2-) + 3 H2O + selenodiglutathione(2-)  (intracellular)

3. L-selenocysteine selenide-lyase (L-alanine-forming), EC 4.4.1.16
   H(+) + L-alanine zwitterion + an oxidized electron acceptor + hydrogen selenide ⇌ AH2 + L-selenocysteine zwitterion  (intracellular)
   Genes: AARI_RS04650

4. O-phosphorylhomoserine:selenocysteine Se-(3-amino-3-carboxypropyl)transferase, EC 2.5.1.-, 2.5.1.48
   H(+) + O-phosphonato-L-homoserine(2-) + L-selenocysteine zwitterion ⇌ H(+) + L-selenocystathionine + phosphate  (intracellular)
   Genes: AARI_RS03050 or AARI_RS12990

5. O4-succinyl-L-homoserine:L-selenocysteine Se-(3-amino-3-carboxypropyl)transferase, EC 2.5.1.48
   H(+) + L-selenocystathionine + succinate(2-) ⇌ L-selenocysteine zwitterion + O-succinyl-L-homoserinate(1-)  (intracellular)
   Genes: AARI_RS03050 or AARI_RS12990

6. ATP:selenate adenylyltransferase, EC 2.7.7.4
   2 H(+) + selenic acid + ATP ⇌ 2 H(+) + diphosphate(3-) + adenosine 5'-phosphoselenate  (intracellular)
   Genes: cysC or cysD or cysN or cysD or MetaCyc_GI6T_1512_MONOMER or MetaCyc_GI6T_1513_MONOMER or MetaCyc_GI6T_1994_MONOMER or MetaCyc_GI6T_1995_MONOMER

7. Selenomethionine:tRNAMet ligase (AMP-forming), EC 6.1.1.10
   diphosphate(3-) + AMP + Sem-tRNA(Met) ⇌ L-selenomethionine + ATP + tRNA(Met)  (intracellular)
   Genes: metG

8. 5-methyltetrahydropteroyltri-L-glutamate:L-selenohomocysteine Se-methyltransferase, EC 2.1.1.13, 2.1.1.14
   5 H(+) + L-selenomethionine + tetrahydropteroyltri-L-glutamate(4-) ⇌ 5 H(+) + selenohomocysteine + 5-methyltetrahydropteroyltri-L-glutamate(4-)  (intracellular)
   Genes: AARI_RS03985 or MetaCyc_GI6T_756_MONOMER

9. Se-methyl-L-selenocysteine methaneselenol-lyase (deaminating; pyruvate-forming), EC 4.4.1.16
   H2O + Se-methyl-L-selenocysteine zwitterion ⇌ NH4(+) + pyruvate + methylselenol  (intracellular)
   Genes: AARI_RS04650

10. methaneselenol:NADP+ oxidoreductase, EC 1.8.1.9
   2 H2O + 2 NADP(+) + methylselenol ⇌ 2 H(+) + Methylselenic acid + 2 NADPH  (intracellular)
   Genes: trxB

Genes: trxB, metG, AARI_RS03050, AARI_RS12990, AARI_RS04650, cysC, cysD, cysN, MetaCyc_GI6T_1512_MONOMER, MetaCyc_GI6T_1513_MONOMER, MetaCyc_GI6T_1994_MONOMER, MetaCyc_GI6T_1995_MONOMER, AARI_RS03985, MetaCyc_GI6T_756_MONOMER

Subsystem: Selenocompound metabolism